One subsystem of Lactobacillus casei strain Lc1542 (Tjmoutinho/Lactobacillus), a genome-scale metabolic model of Lacticaseibacillus casei: 13 reactions and 14 genes.
The model file names no subsystems; reactions are grouped by the subsystem or pathway that their identifiers have in BiGG, VMH, KEGG or MetaCyc, so a group may be only a fragment of its pathway.

reaction | equation | compartment | EC | gene rule | PMID
Succinate-semialdehyde:NADP+ oxidoreductase | H2O + NADP + 4-Oxobutanoate => NADPH + Succinate + 2 H+ | cytosol | 1.2.1.16, 1.2.1.79 | 1582__SBML_DOT0SBML_DOT__peg_._2101 | -
N-Acetyl-L-aspartate amidohydrolase | H2O + N-Acetyl-L-aspartate <=> Acetate + L-Aspartate | cytosol | 3.5.1.15 | 1582__SBML_DOT0SBML_DOT__peg_._2851 | -
L-Aspartate:2-oxoglutarate aminotransferase | 2-Oxoglutarate + L-Aspartate <=> L-Glutamate + Oxaloacetate | cytosol | 2.6.1.1 | 1582__SBML_DOT0SBML_DOT__peg_._1895 or 1582__SBML_DOT0SBML_DOT__peg_._976 | -
L-Glutamate:ammonia ligase (ADP-forming) | ATP + NH3 + L-Glutamate => ADP + Phosphate + L-Glutamine + H+ | cytosol | 6.3.1.2 | 1582__SBML_DOT0SBML_DOT__peg_._1187 | -
L-Glutamate:NADP+ oxidoreductase (transaminating) | NADP + 2 L-Glutamate <=> NADPH + 2-Oxoglutarate + L-Glutamine + H+ | cytosol | 1.4.1.13 | 1582__SBML_DOT0SBML_DOT__peg_._2930 and 1582__SBML_DOT0SBML_DOT__peg_._2931 | -
L-Glutamate:NADP+ oxidoreductase (deaminating) | H2O + NADP + L-Glutamate <=> NADPH + NH3 + 2-Oxoglutarate + H+ | cytosol | 1.4.1.3, 1.4.1.4 | 1582__SBML_DOT0SBML_DOT__peg_._1547 | -
L-Citrulline:L-aspartate ligase (AMP-forming) | ATP + L-Aspartate + Citrulline <=> PPi + AMP + 2 H+ + L-Argininosuccinate | cytosol | 6.3.4.5 | 1582__SBML_DOT0SBML_DOT__peg_._2806 | -
2-(Nomega-L-arginino)succinate arginine-lyase (fumarate-forming) | L-Argininosuccinate <=> L-Arginine + Fumarate | cytosol | 4.3.2.1 | 1582__SBML_DOT0SBML_DOT__peg_._2805 | -
L-Aspartate ammonia-lyase | L-Aspartate <=> NH3 + Fumarate | cytosol | 3.5.1.38, 4.3.1.1 | 1582__SBML_DOT0SBML_DOT__peg_._2697 | -
Succinate-semialdehyde:NAD+ oxidoreductase | H2O + NAD + 4-Oxobutanoate => NADH + Succinate + 2 H+ | cytosol | 1.2.1.16, 1.2.1.24 | 1582__SBML_DOT0SBML_DOT__peg_._2101 | -
Carbon-dioxide:ammonia ligase (ADP-forming,carbamate-phosphorylating) | H2O + 2 ATP + CO2 + NH3 <=> 2 ADP + Phosphate + 3 H+ + Carbamoylphosphate | cytosol | 6.3.4.16, 6.3.4.16- | 1582__SBML_DOT0SBML_DOT__peg_._2947 | -
L-Alanine:NAD+ oxidoreductase (deaminating) | H2O + NAD + L-Alanine <=> NADH + NH3 + Pyruvate + H+ | cytosol | 1.4.1.1 | 1582__SBML_DOT0SBML_DOT__peg_._2204 | -
L-Asparagine amidohydrolase | H2O + L-Asparagine => NH3 + L-Aspartate | cytosol | 3.5.1.1, 3.5.1.38 | 1582__SBML_DOT0SBML_DOT__peg_._2126 | -

Genes: 1582__SBML_DOT0SBML_DOT__peg_._2101, 1582__SBML_DOT0SBML_DOT__peg_._2805, 1582__SBML_DOT0SBML_DOT__peg_._2851, 1582__SBML_DOT0SBML_DOT__peg_._1187, 1582__SBML_DOT0SBML_DOT__peg_._2947, 1582__SBML_DOT0SBML_DOT__peg_._1547, 1582__SBML_DOT0SBML_DOT__peg_._2204, 1582__SBML_DOT0SBML_DOT__peg_._1895, 1582__SBML_DOT0SBML_DOT__peg_._976, 1582__SBML_DOT0SBML_DOT__peg_._2806, 1582__SBML_DOT0SBML_DOT__peg_._2930, 1582__SBML_DOT0SBML_DOT__peg_._2931, 1582__SBML_DOT0SBML_DOT__peg_._2126, 1582__SBML_DOT0SBML_DOT__peg_._2697

Subsystem: Alanine, aspartate and glutamate metabolism